ModelinRefCondition_udp (SystemsBioinformatics/cbmpy): genome-scale metabolic model of an organism or community that the file does not name
File ModelinRefCondition_udp.xml in the GitHub repository SystemsBioinformatics/cbmpy.
Model "FAMESynFBAModel_5a03c09ddb57799ed03435916b9114e0" (cbmpy_fbc_model) generated with CBMPy (0.7.3.346) on Sat, 13 Aug 2016 23:59:57.

The model has 905 reactions, 817 metabolites and 0 genes. Metabolites by compartment: cytosol 696, periplasm 59, extracellular space 52, thylakoid lumen 10.
The model file names no subsystems; reactions are grouped by the subsystem or pathway that their identifiers have in BiGG, VMH, KEGG or MetaCyc, so a group may be only a fragment of its pathway.

Subsystems (reactions, genes):
- Cell Envelope Biosynthesis: 70, 0
- Cofactor and Prosthetic Group Biosynthesis: 67, 0
- Exchange and demand reactions: 61, 0
- Reactions with no subsystem: 47, 0
- Transport, Outer Membrane Porin: 44, 0
- Nucleotide Salvage Pathway: 40, 0
- Transport: 35, 0
- Arginine and proline metabolism: 34, 0
- Fatty acid biosynthesis: 30, 0
- Glycerophospholipid metabolism: 24, 0
- Transport, Inner Membrane: 23, 0
- Galactolipids metabolism: 23, 0
- Glycolysis / Gluconeogenesis: 22, 0
- Alternate Carbon Metabolism: 19, 0
- Tyrosine, Tryptophan, and Phenylalanine Metabolism: 19, 0
- tRNA charging: 19, 0
- Porphyrin and chlorophyll metabolism: 19, 0
- Purine and Pyrimidine Biosynthesis: 17, 0
- Oxidative Phosphorylation: 16, 0
- Valine, leucine, and isoleucine metabolism: 14, 0
- Carotenoid biosynthesis: 13, 0
- Pentose phosphate pathway: 12, 0
- Folate Metabolism: 12, 0
- Photosynthesis: 11, 0
- Inorganic Ion Transport and Metabolism: 11, 0
- Sulfolipid Biosynthesis: 10, 0
- Histidine metabolism: 10, 0
- Threonine and Lysine Metabolism: 10, 0
- Citric Acid Cycle: 7, 0
- Ubiquinone and other pterpenoids biosynthesis: 7, 0
- Alanine and Aspartate Metabolism: 6, 0
- Cysteine Metabolism: 6, 0
- Glutamate metabolism: 6, 0
- Lipopolysaccharide Biosynthesis / Recycling: 5, 0
- Pyruvate metabolism: 5, 0
- Glyoxylate and dicarboxylate metabolism: 5, 0
- Nitrogen metabolism: 5, 0
- Methionine Metabolism: 5, 0
- Vitamins and Cofactor Biosynthesis: 4, 0
- Riboflavin metabolism: 3, 0
- Starch and sucrose metabolism: 3, 0
- Fructose and mannose metabolism: 3, 0
- Terpenoid backbone biosynthesis: 3, 0
- Methylglyoxal Metabolism: 3, 0
- Anaplerotic Reactions: 3, 0
- Membrane Lipid Metabolism: 3, 0
- Peptidoglycan biosynthesis: 2, 0
- Vitamin B6 metabolism: 2, 0
- Butanoate metabolism: 2, 0
- Glyoxylate Metabolism: 2, 0
- Cofactor biosynthesis: Vitamin B12: 2, 0
- Heme Degradation: 2, 0
- PHB byosynthesis: 2, 0
- Nucleotides: 2, 0
- cyanophycin metabolism: 2, 0
- Central Metabolism: 2, 0
- Steroid biosynthesis: 2, 0
- Purine metabolism: 2, 0
- NAD Metabolism: 2, 0
- Pyrimidine metabolism: 2, 0
- Gluconeogenesis: 2, 0
- Glycine, serine, alanine, and threonine metabolism: 2, 0
- Polyprenyl Metabolism: 2, 0
- Glycogen and sucrose metabolism: 2, 0
- Tyrosine metabolism: 2, 0
- Folate biosynthesis: 2, 0
- Galactose metabolism: 2, 0
- Glutathione metabolism: 2, 0
- Glycine and Serine Metabolism: 2, 0
- Purine synthesis: 2, 0
- Transport: Thylakoid Membrane: 2, 0
- Nucleotide Metabolism: 1, 0
- Tetrahydrobiopterin: 1, 0
- ROS Detoxification: 1, 0
- Respiration: 1, 0
- Carbon fixation: 1, 0
- TCA cycle: 1, 0
- Amino Acid Metabolism: 1, 0
- Sulfur Cysteine and methionine metabolism: 1, 0
- Sterol Metabolism: 1, 0
- beta-Alanine metabolism: 1, 0
- Pyridoxine Metabolism: 1, 0
- Hydrogen production: 1, 0
- Phenylalanine metabolism: 1, 0
- Transport, Outer Membrane: 1, 0
- Cholesterol metabolism: 1, 0
- Thiamin Biosynthesis: 1, 0
- Thiamine metabolism: 1, 0
- CoA Biosynthesis: 1, 0
- Transport, extracellular: 1, 0
- Urea cycle/amino group metabolism: 1, 0
- Calvin cycle/Pentose phosphate pathway: 1, 0
- Biomass and maintenance functions: 1, 0
- IMP Biosynthesis: 1, 0
- Transport, ABC system: 1, 0
- Vitamin B12 metabolism: 1, 0
- COA SYNTHESIS: 1, 0
- Tryptophan metabolism: 1, 0
- Peptidoglycan Metabolism: 1, 0
- Cofactor and Prosthetic Group Biosynthesis, Porphyrin and Chlorophyll Metabolism: 1, 0
- Heme synthesis: 1, 0
- Inositol phosphate metabolism: 1, 0
- Terpenoid Biosynthesis: 1, 0
- Phenylalanine, tyrosine and tryptophan biosynthesis: 1, 0
- Glycerolipid metabolism: 1, 0
- Phylloquinone biosynthesis: 1, 0
- Glycine, serine and threonine metabolism: 1, 0
- Methionine and cysteine metabolism: 1, 0
- UREA CYCLE: 1, 0
- Photorespiration/Glyoxylate Degredation: 1, 0
- Aminosugar metabolism: 1, 0
- Carbohydrate Metabolism: 1, 0

Biomass reaction BiomassLipid: 0.13211 Digalactosyl-diacylglycerol(n-C16) + 0.009757 Digalactosyl-diacylglycerol(n-C16_1) + 0.00226 Digalactosyl-diacylglycerol(n-C18_0) + 0.002953 Digalactosyl-diacylglycerol(n-C18_1) + 0.002953 Digalactosyl-diacylglycerol(n-C18_1) + 0.033727 Digalactosyl-diacylglycerol(n-C18_2) + 0.073361 Digalactosyl-diacylglycerol(n-C18_3) + 0.000963 Digalactosyl-diacylglycerol(n-C18_3) + 0.00398 Digalactosyl-diacylglycerol(n-C18_4) + 0.192938 1,2-Diacyl-3-beta-D-galactosyl-sn-glycerol (n-C16) + 0.01123 1,2-Diacyl-3-beta-D-galactosyl-sn-glycerol (n-C16_1) + 0.000497 1,2-Diacyl-3-beta-D-galactosyl-sn-glycerol (n-C18_0) + 0.004602 1,2-Diacyl-3-beta-D-galactosyl-sn-glycerol (n-C18_1) + 0.004602 1,2-Diacyl-3-beta-D-galactosyl-sn-glycerol (n-C18_1) + 0.061434 1,2-Diacyl-3-beta-D-galactosyl-sn-glycerol (n-C18_2) + 0.091587 1,2-Diacyl-3-beta-D-galactosyl-sn-glycerol (n-C18_3) + 0.00046 1,2-Diacyl-3-beta-D-galactosyl-sn-glycerol (n-C18_3) + 0.002761 1,2-Diacyl-3-beta-D-galactosyl-sn-glycerol (n-C18_4) + 0.05087 Phosphatidylglycerol (dihexadecanoyl, n-C16_0) + 0.000867 Phosphatidylglycerol (dihexadec-9-enoyl, n-C16_1) + 0.001744 Phosphatidylglycerol (dioctadecanoyl, n-C18_0) + 0.003246 Phosphatidylglycerol (dioctadec-9-enoyl, n-C18_1) + 0.003246 Phosphatidylglycerol (dioctadec-enoyl, n-C18_1) + 0.032967 Phosphatidylglycerol (dioctadec-9-12-dienoyl, n-C18_2) + 6e-06 Phosphatidylglycerol (dioctadec-6-9-12-trienoyl, n-C18_3) + 0.008236 Phosphatidylglycerol (dioctadec-9-12-15-trienoyl, n-C18_3) + 6e-06 Phosphatidylglycerol (dioctadec-6-9-12-15-tetraenoyl, n-C18_4) + 0.151958 Sulfoquinovosyldiacylglycerol (n-C16_0) + 0.017555 Sulfoquinovosyldiacylglycerol (n-C16_1) + 0.003336 Sulfoquinovosyldiacylglycerol (n-C18_0) + 0.01952 Sulfoquinovosyldiacylglycerol (n-C18_1) + 0.01952 Sulfoquinovosyldiacylglycerol (n-C18_1) + 0.051887 Sulfoquinovosyldiacylglycerol (n-C18_2) + 0.001606 Sulfoquinovosyldiacylglycerol (n-C18_3) + 0.002224 Sulfoquinovosyldiacylglycerol (n-C18_3) + 6e-06 Sulfoquinovosyldiacylglycerol (n-C18_4) => Biomass Lipid

Biomass reaction BiomassProtein: 0.0849442 L-Alanine + 0.050423 L-Arginine + 0.0405602 L-Asparagine + 0.050323 L-Aspartate + 0.00996374 L-Cysteine + 0.0556556 L-Glutamine + 0.0605881 L-Glutamate + 0.0738726 Glycine + 0.018619 L-Histidine + 0.0628011 L-Isoleucine + 0.114131 L-Leucine + 0.0418688 L-Lysine + 0.0196255 L-Methionine + 0.040158 L-Phenylalanine + 0.0513274 L-Proline + 0.0580707 L-Serine + 0.0549512 L-Threonine + 0.0154991 L-Tryptophan + 0.0291865 L-Tyrosine + 0.0674315 L-Valine + 4.32 ATP + 4.32 H2O => 4.32 ADP + 4.32 Phosphate + 4.32 H+ + Biomass Protein